Prevotella_corporis_DSM_18810 (opencobra/cobratoolbox): Citric acid cycle
Organism: Prevotella corporis DSM 18810 = JCM 8529
13 reactions and 17 genes.

1. pyruvate carboxylase, EC 6.4.1.1
   ATP + Bicarbonate + pyruvate -> proton + ADP + hydrogenphosphate + Oxaloacetate  (cytosol)
   Genes: g.207237.CDS.1578

2. malate dehydrogenase, EC 1.1.1.299, 1.1.1.37
   Nicotinamide adenine dinucleotide + (S)-malate(2-) <-> proton + Nicotinamide adenine dinucleotide - reduced + Oxaloacetate  (cytosol)
   Genes: g.207237.CDS.1758 or g.207237.CDS.1758

3. ITP oxaloacetate carboxy lyase adding ITP phosphoenolpyruvate forming, irreversible
   Oxaloacetate + ITP(3-) -> carbon dioxide + IDP(3-) + Phosphoenolpyruvate  (cytosol)
   Genes: g.207237.CDS.2483

4. phosphoenolpyruvate carboxykinase
   ATP + Oxaloacetate <-> ADP + carbon dioxide + Phosphoenolpyruvate  (cytosol)
   Genes: g.207237.CDS.270

5. succinate dehyrdogenase
   Ubiquinone-8 + Flavin adenine dinucleotide reduced <-> Ubiquinol-8 + Flavin adenine dinucleotide oxidized  (cytosol)
   Genes: g.207237.CDS.140 and g.207237.CDS.639

6. fumarate reductase
   Fumarate + Menaquinol 8 -> Succinate + Menaquinone 8  (cytosol)
   Genes: g.207237.CDS.140 or (g.207237.CDS.140 and g.207237.CDS.639)

7. succinate dehydrogenase, EC 1.3.5.1
   Succinate + Flavin adenine dinucleotide oxidized <-> Fumarate + Flavin adenine dinucleotide reduced  (cytosol)
   Genes: g.207237.CDS.639 and g.207237.CDS.140 and unknown gene

8. fumarate reductase, EC 1.3.99.1
   Fumarate + 2-Demethylmenaquinol 8 -> 2-Demethylmenaquinone 8 + Succinate  (cytosol)
   Genes: g.207237.CDS.140 or (g.207237.CDS.639 and g.207237.CDS.140)

9. succinate dehydrogenase (irreversible)
   Succinate + Ubiquinone-8 -> Fumarate + Ubiquinol-8  (cytosol)
   Genes: g.207237.CDS.140 or (g.207237.CDS.639 and g.207237.CDS.140)

10. fumarate reductase
   Fumarate + Ubiquinol-8 -> Succinate + Ubiquinone-8  (cytosol)

11. succinyl-CoA synthetase (ADP-forming), EC 6.2.1.5
   ATP + Coenzyme A + Succinate <-> ADP + hydrogenphosphate + Succinyl-CoA  (cytosol)
   Genes: g.207237.CDS.2329 and g.207237.CDS.2030

12. 2-oxoglutarate synthase (rev)
   carbon dioxide + Reduced ferredoxin + Succinyl-CoA <-> proton + 2-Oxoglutarate + Coenzyme A + Oxidized ferredoxin  (cytosol)
   Genes: (g.207237.CDS.667 or g.207237.CDS.1269) or g.207237.CDS.1518 or (g.207237.CDS.1122 or g.207237.CDS.362) or g.207237.CDS.1948

13. fumarase, EC 4.2.1.2
   Water + Fumarate <-> (S)-malate(2-)  (cytosol)
   Genes: (g.207237.CDS.2480 or g.207237.CDS.2037) or g.207237.CDS.392